AGORA 1.03 Neisseria mucosa ATCC 25996: Inositol phosphate metabolism
Organism: Neisseria mucosa ATCC 25996
3 reactions and 2 genes.

- H2O + 1D-myo-inositol 1-phosphate(2-) → myo-inositol + phosphate in the cytosol. Myo-Inositol 1-Phosphatase (EC 3.1.3.25), encoded by g.2185.peg.1021 or g.2185.peg.2492.
- H2O + 1D-myo-inositol 3-phosphate(2-) → myo-inositol + phosphate in the cytosol. Myo-Inositol 3-Phosphatase (EC 3.1.3.25), encoded by g.2185.peg.1021 or g.2185.peg.2492.
- H2O + 1D-myo-inositol 4-phosphate(2-) → myo-inositol + phosphate in the cytosol. Myo-Inositol 4-Phosphatase (EC 3.1.3.25), encoded by g.2185.peg.2492 or g.2185.peg.1021.